filtered-Reactions.tbl (DriesClose/Validation-PaRMMoSaHN): L-arginine degradation I (arginase pathway)
Organism: an organism or community that the file does not name
7 reactions and 2 genes.

1. L-Glutamate 5-semialdehyde:NAD+ oxidoreductase (rxn00183_c0), EC 1.2.1.88, 1.5.1.12
   H2O + NAD + L-Glutamate5-semialdehyde => 2 H+ + L-Glutamate + NADH  (cytosol)
   Genes: BCPNCO_18690

2. L-Arginine amidinohydrolase (rxn00394_c0), EC 3.5.3.1
   H2O + L-Arginine => Ornithine + Urea  (cytosol)
   Genes: BCPNCO_05560

3. (S)-1-pyrroline-5-carboxylate:NAD+ oxidoreductase (rxn00503_c0), EC 1.2.1.88, 1.5.1.12
   2 H2O + NAD + 1-Pyrroline-5-carboxylate => H+ + L-Glutamate + NADH  (cytosol)
   Genes: BCPNCO_18690

4. (S)-1-pyrroline-5-carboxylate:NADP+ oxidoreductase (rxn00504_c0), EC 1.2.1.88, 1.5.1.12
   2 H2O + NADP + 1-Pyrroline-5-carboxylate => H+ + L-Glutamate + NADPH  (cytosol)
   Genes: BCPNCO_18690

5. L-1-Pyrroline-3-hydroxy-5-carboxylate:NAD+ oxidoreductase (rxn03071_c0), EC 1.2.1.88, 1.5.1.12
   2 H2O + NAD + 3-Hydroxy-L-1-pyrroline-5-carboxylate <=> H+ + NADH + 4-Hydroxy-L-glutamate  (cytosol)
   Genes: BCPNCO_18690

6. L-1-Pyrroline-3-hydroxy-5-carboxylate:NADP+ oxidoreductase (rxn03072_c0), EC 1.2.1.88, 1.5.1.12
   2 H2O + NADP + 3-Hydroxy-L-1-pyrroline-5-carboxylate <=> H+ + NADPH + 4-Hydroxy-L-glutamate  (cytosol)
   Genes: BCPNCO_18690

7. L-erythro-4-Hydroxyglutamate:NAD+ oxidoreductase (rxn03424_c0), EC 1.2.1.88, 1.5.1.12
   2 H+ + NADH + 4-Hydroxy-L-glutamate <=> H2O + NAD + L-4-Hydroxyglutamatesemialdehyde  (cytosol)
   Genes: BCPNCO_18690